A KEGG organism pathway
Organism: Apostichopus japonicus (Japanese sea cucumber) (Eukaryotes > Animals > other Deuterostomes > Echinoderms)
Projected from a reference pathway through KEGG orthologs, so not all of it need apply to this organism.
Only part of this genome's gene assignments is listed here. (part 5 of 11)

[Reaction sequence 77]
Step 12: Dihydrofolate <=> Tetrahydrofolate. Tetrahydrofolate + NAD+ <=> Dihydrofolate + NADH + H+ (R00936, EC 1.5.1.3). Catalysed by dihydrofolate reductase: 139966392, 139966509. Alternatively: Tetrahydrofolate + NADP+ <=> Dihydrofolate + NADPH + H+ (R00939, EC 1.5.1.3). Catalysed by dihydrofolate reductase: 139966392, 139966509.

[Reaction sequence 78 (genes listed for only part of it)]
Step 1: L-Methionine <=> S-Adenosyl-L-methionine. Reaction R00177 (139968716, 139980322), as in step 1 of reaction sequence 34.
Step 2: S-Adenosyl-L-methionine <=> S-Adenosylmethioninamine. S-Adenosyl-L-methionine + H+ <=> S-Adenosylmethioninamine + CO2 (R00178, EC 4.1.1.50). Catalysed by S-adenosylmethionine decarboxylase: 139963115.
Step 3: S-Adenosylmethioninamine <=> 5'-Methylthioadenosine. S-Adenosylmethioninamine + Putrescine <=> 5'-Methylthioadenosine + Spermidine (R01920, EC 2.5.1.16). Catalysed by spermidine synthase: 139975611, 139975757, 139976003.
Step 4: 5'-Methylthioadenosine <=> 5-Methylthio-D-ribose. Reaction R01401.
Step 5: 5-Methylthio-D-ribose <=> S-Methyl-5-thio-D-ribose 1-phosphate. ATP + 5-Methylthio-D-ribose <=> ADP + S-Methyl-5-thio-D-ribose 1-phosphate (R04143, EC 2.7.1.100). Catalysed by 5-methylthioribose kinase: 139969092, 139969093, 139969094.
  Alternative to steps 4-5: 5'-Methylthioadenosine <=> S-Methyl-5-thio-D-ribose 1-phosphate. 5'-Methylthioadenosine + Orthophosphate <=> Adenine + S-Methyl-5-thio-D-ribose 1-phosphate (R01402, EC 2.4.2.28). Catalysed by 5'-methylthioadenosine phosphorylase: 139977624.
Step 6: S-Methyl-5-thio-D-ribose 1-phosphate <=> S-Methyl-5-thio-D-ribulose 1-phosphate (R04420, EC 5.3.1.23). Catalysed by methylthioribose-1-phosphate isomerase: 139983517.
Step 7: S-Methyl-5-thio-D-ribulose 1-phosphate <=> 2,3-Diketo-5-methylthiopentyl-1-phosphate. S-Methyl-5-thio-D-ribulose 1-phosphate <=> 2,3-Diketo-5-methylthiopentyl-1-phosphate + H2O (R07392, EC 4.2.1.109). Catalysed by methylthioribulose-1-phosphate dehydratase: 139969490, 139969498, 139969499, 139970150.
Step 8: 2,3-Diketo-5-methylthiopentyl-1-phosphate <=> 2-Hydroxy-3-keto-5-methylthiopentenyl-1-phosphate. Reaction R07393.
Step 9: 2-Hydroxy-3-keto-5-methylthiopentenyl-1-phosphate <=> 1,2-Dihydroxy-5-(methylthio)pent-1-en-3-one. Reaction R07394.
Step 10: 1,2-Dihydroxy-5-(methylthio)pent-1-en-3-one <=> 4-Methylthio-2-oxobutanoic acid. Reaction R07364.
Step 11: 4-Methylthio-2-oxobutanoic acid <=> L-Methionine. 4-Methylthio-2-oxobutanoic acid + L-Glutamate <=> L-Methionine + 2-Oxoglutarate (R07396, EC 2.6.1.5). Catalysed by tyrosine aminotransferase: 139964379.

[Reaction sequence 79 (genes listed for only part of it)]
Step 1: 1-Phosphatidyl-D-myo-inositol <=> (GlcNAc)1 (Ino-P)1. UDP-N-acetyl-D-glucosamine + 1-Phosphatidyl-D-myo-inositol <=> UDP + G00143 (R05916, EC 2.4.1.198). Catalysed by phosphatidylinositol N-acetylglucosaminyltransferase subunit A: 139965106; phosphatidylinositol N-acetylglucosaminyltransferase subunit H: 139970619; phosphatidylinositol N-acetylglucosaminyltransferase subunit C: 139963703; phosphatidylinositol N-acetylglucosaminyltransferase subunit Q: 139960469; phosphatidylinositol N-acetylglucosaminyltransferase subunit P: 139975810; dolichol phosphate-mannose biosynthesis regulatory protein: 139963682.
Step 2: (GlcNAc)1 (Ino-P)1 <=> (GlcN)1 (Ino-P)1. G00143 + H2O <=> G00144 + Acetate (R05917, EC 3.5.1.89). Catalysed by N-acetylglucosaminylphosphatidylinositol deacetylase: 139980612.
Step 3: (GlcN)1 (Ino-P)1 <=> (GlcN)1 (Ino(acyl)-P)1. Reaction R05918.
Step 4: (GlcN)1 (Ino(acyl)-P)1 <=> (GlcN)1 (Ino(acyl)-P)1 (Man)1. Dolichyl phosphate D-mannose + G00145 <=> Dolichyl phosphate + G00146 (R05919, EC 2.4.1.-). Catalysed by GPI mannosyltransferase 1 subunit M: 139965335; GPI mannosyltransferase 1 subunit X: 139960488.
Step 5: (GlcN)1 (Ino(acyl)-P)1 (Man)1 <=> (GlcN)1 (Ino(acyl)-P)1 (Man)2. G00146 + Dolichyl phosphate D-mannose <=> G13128 + Dolichyl phosphate (R12350, EC 2.4.1.-). Catalysed by GPI mannosyltransferase 2: 139983119.
Step 6: (GlcN)1 (Ino(acyl)-P)1 (Man)2 <=> (GlcN)1 (Ino(acyl)-P)1 (Man)2 (EtN)1 (P)1. G13128 + Phosphatidylethanolamine <=> G00148 + 1,2-Diacyl-sn-glycerol (R12351, EC 2.7.-.-). Catalysed by GPI ethanolamine phosphate transferase 1: 139965327.
Step 7: (GlcN)1 (Ino(acyl)-P)1 (Man)2 (EtN)1 (P)1 <=> (GlcN)1 (Ino(acyl)-P)1 (Man)3 (EtN)1 (P)1. Dolichyl phosphate D-mannose + G00148 <=> Dolichyl phosphate + G00149 (R05922, EC 2.4.1.-). Catalysed by GPI mannosyltransferase 3: 139978693.
Step 8: (GlcN)1 (Ino(acyl)-P)1 (Man)3 (EtN)1 (P)1 <=> (GlcN)1 (Ino(acyl)-P)1 (Man)3 (EtN)2 (P)2. Phosphatidylethanolamine + G00149 <=> 1,2-Diacyl-sn-glycerol + G13044 (R08107, EC 2.7.-.-). Catalysed by GPI ethanolamine phosphate transferase 2/3 subunit F: 139972012; GPI ethanolamine phosphate transferase 3 subunit O: 139963045.
Step 9: (GlcN)1 (Ino(acyl)-P)1 (Man)3 (EtN)2 (P)2 <=> (GlcN)1 (Ino(acyl)-P)1 (Man)3 (EtN)3 (P)3. Phosphatidylethanolamine + G13044 <=> 1,2-Diacyl-sn-glycerol + G13152 (R12702, EC 2.7.-.-). Catalysed by GPI ethanolamine phosphate transferase 2/3 subunit F: 139972012; ethanolamine phosphate transferase 2 subunit G: 139973892.

[Reaction sequence 80 (genes listed for only part of it)]
Step 1: L-Tryptophan <=> L-Formylkynurenine. L-Tryptophan + Oxygen <=> L-Formylkynurenine (R00678, EC 1.13.11.11, 1.13.11.52). Catalysed by tryptophan 2,3-dioxygenase: 139975778, 139980362; indoleamine 2,3-dioxygenase: 139959467.
Step 2: L-Formylkynurenine <=> L-Kynurenine. L-Formylkynurenine + H2O <=> Formate + L-Kynurenine (R01959, EC 3.5.1.9). Catalysed by arylformamidase: 139963732.
Step 3: L-Kynurenine <=> 3-Hydroxy-L-kynurenine. L-Kynurenine + Oxygen + NADPH + H+ <=> 3-Hydroxy-L-kynurenine + NADP+ + H2O (R01960, EC 1.14.13.9). Catalysed by kynurenine 3-monooxygenase: 139959340.
Step 4: 3-Hydroxy-L-kynurenine <=> 3-Hydroxyanthranilate. 3-Hydroxy-L-kynurenine + H2O <=> 3-Hydroxyanthranilate + L-Alanine (R02668, EC 3.7.1.3). Catalysed by kynureninase: 139984130.
Step 5: 3-Hydroxyanthranilate <=> 2-Amino-3-carboxymuconate semialdehyde. Reaction R02665.
Step 6: 2-Amino-3-carboxymuconate semialdehyde <=> Quinolinate. Quinolinate + H2O <=> 2-Amino-3-carboxymuconate semialdehyde (R04293). Non-enzymatic.
Step 7: Quinolinate <=> Nicotinate D-ribonucleotide. Nicotinate D-ribonucleotide + Diphosphate + CO2 <=> Quinolinate + 5-Phospho-alpha-D-ribose 1-diphosphate (R03348, EC 2.4.2.19). Catalysed by nicotinate-nucleotide pyrophosphorylase (carboxylating): 139980576.
Step 8: Nicotinate D-ribonucleotide <=> Deamino-NAD+. ATP + Nicotinate D-ribonucleotide <=> Diphosphate + Deamino-NAD+ (R03005, EC 2.7.7.1, 2.7.7.18). Catalysed by nicotinamide mononucleotide adenylyltransferase: 139967363.
Step 9: Deamino-NAD+ <=> NAD+. ATP + Deamino-NAD+ + L-Glutamine + H2O <=> AMP + Diphosphate + NAD+ + L-Glutamate (R00257, EC 6.3.5.1). Catalysed by NAD+ synthase (glutamine-hydrolysing): 139965285.

[Reaction sequence 81 (genes listed for only part of it)]
Step 1: 4-Hydroxybenzoate + all-trans-Polyprenyl diphosphate <=> 4-Hydroxy-3-polyprenylbenzoate. all-trans-Polyprenyl diphosphate + 4-Hydroxybenzoate <=> 4-Hydroxy-3-polyprenylbenzoate + Diphosphate (R05000, EC 2.5.1.39). Catalysed by 4-hydroxybenzoate polyprenyltransferase: 139979509.
Step 2: 4-Hydroxy-3-polyprenylbenzoate <=> 3,4-Dihydroxy-5-polyprenylbenzoate. Reaction R08770.
Step 3: 3,4-Dihydroxy-5-polyprenylbenzoate <=> 3-Methoxy-4-hydroxy-5-polyprenylbenzoate. 3,4-Dihydroxy-5-polyprenylbenzoate + S-Adenosyl-L-methionine <=> 3-Methoxy-4-hydroxy-5-polyprenylbenzoate + S-Adenosyl-L-homocysteine (R08771, EC 2.1.1.114). Catalysed by polyprenyldihydroxybenzoate methyltransferase / 3-demethylubiquinol 3-O-methyltransferase: 139962654.
Step 4: 3-Methoxy-4-hydroxy-5-polyprenylbenzoate <=> 2-Polyprenyl-6-methoxyphenol. 3-Methoxy-4-hydroxy-5-polyprenylbenzoate <=> 2-Polyprenyl-6-methoxyphenol + CO2 (R08772, EC 4.1.1.130). Catalysed by 4-hydroxy-3-methoxy-5-polyprenylbenzoate decarboxylase: 139963568.
Step 5: 2-Polyprenyl-6-methoxyphenol <=> 2-Methoxy-6-all-trans-polyprenyl-1,4-benzoquinol. Reaction R13426.
Step 6: 2-Methoxy-6-all-trans-polyprenyl-1,4-benzoquinol <=> 5-Methoxy-2-methyl-3-(all-trans-polyprenyl)benzene-1,4-diol. S-Adenosyl-L-methionine + 2-Methoxy-6-all-trans-polyprenyl-1,4-benzoquinol <=> S-Adenosyl-L-homocysteine + 5-Methoxy-2-methyl-3-(all-trans-polyprenyl)benzene-1,4-diol (R09737, EC 2.1.1.201). Catalysed by 2-methoxy-6-polyprenyl-1,4-benzoquinol methylase: 139980915.
Step 7: 5-Methoxy-2-methyl-3-(all-trans-polyprenyl)benzene-1,4-diol => 2-Polyprenyl-3-methyl-6-methoxy-1,4-benzoquinone. Reaction R13456.
Step 8: 2-Polyprenyl-3-methyl-6-methoxy-1,4-benzoquinone <=> 2-Polyprenyl-3-methyl-5-hydroxy-6-methoxy-1,4-benzoquinone. 2-Polyprenyl-3-methyl-6-methoxy-1,4-benzoquinone + NADH + Oxygen <=> 2-Polyprenyl-3-methyl-5-hydroxy-6-methoxy-1,4-benzoquinone + NAD+ + H2O (R13408, EC 1.14.13.253). Catalysed by 3-demethoxyubiquinone 3-hydroxylase (NADH): 139960537.
Step 9: 2-Polyprenyl-3-methyl-5-hydroxy-6-methoxy-1,4-benzoquinone <=> Ubiquinone. 2-Polyprenyl-3-methyl-5-hydroxy-6-methoxy-1,4-benzoquinone + S-Adenosyl-L-methionine <=> Ubiquinone + S-Adenosyl-L-homocysteine (R08781, EC 2.1.1.64). Catalysed by polyprenyldihydroxybenzoate methyltransferase / 3-demethylubiquinol 3-O-methyltransferase: 139962654.

[Reaction sequence 82]
Step 1: L-Glutamine <=> Carbamoyl phosphate. 2 ATP + L-Glutamine + HCO3- + H2O <=> 2 ADP + Orthophosphate + L-Glutamate + Carbamoyl phosphate (R00575, EC 6.3.5.5). Catalysed by carbamoyl-phosphate synthase / aspartate carbamoyltransferase / dihydroorotase: 139973207.
Step 2: Carbamoyl phosphate <=> N-Carbamoyl-L-aspartate. Carbamoyl phosphate + L-Aspartate <=> Orthophosphate + N-Carbamoyl-L-aspartate (R01397, EC 2.1.3.2). Catalysed by carbamoyl-phosphate synthase / aspartate carbamoyltransferase / dihydroorotase: 139973207.
Step 3: N-Carbamoyl-L-aspartate <=> (S)-Dihydroorotate. (S)-Dihydroorotate + H2O <=> N-Carbamoyl-L-aspartate (R01993, EC 3.5.2.3). Catalysed by carbamoyl-phosphate synthase / aspartate carbamoyltransferase / dihydroorotase: 139973207.
Step 4: (S)-Dihydroorotate <=> Orotate. (S)-Dihydroorotate + Quinone <=> Orotate + Hydroquinone (R01868, EC 1.3.5.2). Catalysed by dihydroorotate dehydrogenase: 139962128.
Step 5: Orotate + 5-Phospho-alpha-D-ribose 1-diphosphate <=> Orotidine 5'-phosphate. Orotidine 5'-phosphate + Diphosphate <=> Orotate + 5-Phospho-alpha-D-ribose 1-diphosphate (R01870, EC 2.4.2.10). Catalysed by uridine monophosphate synthetase: 139969805.
Step 6: Orotidine 5'-phosphate <=> UMP. Orotidine 5'-phosphate <=> UMP + CO2 (R00965, EC 4.1.1.23). Catalysed by uridine monophosphate synthetase: 139969805.

[Reaction sequence 83 (genes listed for only part of it)]
Step 1: L-Tryptophan <=> L-Formylkynurenine. Reaction R00678 (139975778, 139980362, 139959467), as in step 1 of reaction sequence 80.
Step 2: L-Formylkynurenine <=> L-Kynurenine. Reaction R01959 (139963732), as in step 2 of reaction sequence 80.
Step 3: L-Kynurenine <=> 3-Hydroxy-L-kynurenine. Reaction R01960 (139959340), as in step 3 of reaction sequence 80.
Step 4: 3-Hydroxy-L-kynurenine <=> 3-Hydroxyanthranilate. Reaction R02668 (139984130), as in step 4 of reaction sequence 80.
Step 5: 3-Hydroxyanthranilate <=> 2-Amino-3-carboxymuconate semialdehyde. Reaction R02665.
Step 6: 2-Amino-3-carboxymuconate semialdehyde <=> 2-Aminomuconate semialdehyde. 2-Amino-3-carboxymuconate semialdehyde <=> 2-Aminomuconate semialdehyde + CO2 (R04323, EC 4.1.1.45). Catalysed by aminocarboxymuconate-semialdehyde decarboxylase: 139958659.
Step 7: 2-Aminomuconate semialdehyde <=> 2-Aminomuconate. 2-Aminomuconate semialdehyde + NAD+ + H2O <=> 2-Aminomuconate + H+ + NADH (R03889, EC 1.2.1.32). Catalysed by aminomuconate-semialdehyde dehydrogenase: 139969174, 139969183, 139971413, 139971426.

[Reaction sequence 84 (genes listed for only part of it)]
Step 1: (GlcNAc)3 (Man)5 (Asn)1 <=> (GlcNAc)3 (Man)3 (Asn)1. G00013 + 2 H2O <=> G00014 + 2 alpha-D-Mannose (R05984, EC 3.2.1.114). Catalysed by alpha-mannosidase II: 139966819.
Step 2: (GlcNAc)3 (Man)3 (Asn)1 <=> (GlcNAc)4 (Man)3 (Asn)1. UDP-N-acetyl-D-glucosamine + G00014 <=> UDP + G00015 (R05985, EC 2.4.1.143). Catalysed by alpha-1,6-mannosyl-glycoprotein beta-1,2-N-acetylglucosaminyltransferase: 139967554.
Step 3: (GlcNAc)4 (Man)3 (Asn)1 <=> (GlcNAc)5 (Man)3 (Asn)1. Reaction R05986.
Step 4: From the product of step 2: (GlcNAc)4 (Man)3 (Asn)1 <=> (GlcNAc)5 (Man)3 (Asn)1. UDP-N-acetyl-D-glucosamine + G00015 <=> UDP + G00020 (R05987, EC 2.4.1.145). Catalysed by alpha-1,3-mannosylglycoprotein beta-1,4-N-acetylglucosaminyltransferase A/B: 139980011.
Step 5: (GlcNAc)5 (Man)3 (Asn)1 <=> (GlcNAc)6 (Man)3 (Asn)1. UDP-N-acetyl-D-glucosamine + G00020 <=> UDP + G00021 (R05991, EC 2.4.1.155). Catalysed by alpha-1,3(6)-mannosylglycoprotein beta-1,6-N-acetyl-glucosaminyltransferase: 139964806.
Step 6: (GlcNAc)6 (Man)3 (Asn)1 <=> (GlcNAc)7 (Man)3 (Asn)1. UDP-N-acetyl-D-glucosamine + G00021 <=> UDP + G00022 (R05992, EC 2.4.1.201). Catalysed by alpha-1,3-mannosylglycoprotein beta-1,4-N-acetylglucosaminyltransferase C: 139969877.
Step 7: From the product of step 2: (GlcNAc)4 (Man)3 (Asn)1 <=> Core fucose. GDP-L-fucose + G00015 <=> GDP + Core fucose (R05988, EC 2.4.1.68). Catalysed by glycoprotein 6-alpha-L-fucosyltransferase: 139971472.
Step 8: Core fucose <=> (Gal)2 (GlcNAc)4 (LFuc)1 (Man)3 (Asn)1. Reaction R05989.
Step 9: (Gal)2 (GlcNAc)4 (LFuc)1 (Man)3 (Asn)1 <=> DS 3. Reaction R05990.

[Reaction sequence 85 (genes listed for only part of it)]
Step 1: L-Glutamyl-tRNA(Glu) <=> (S)-4-Amino-5-oxopentanoate. Reaction R04109.
Step 2: (S)-4-Amino-5-oxopentanoate <=> 5-Aminolevulinate. Reaction R02272.
Step 3: 5-Aminolevulinate <=> Porphobilinogen. Reaction R00036 (139964360), as in step 2 of reaction sequence 17.
Step 4: Porphobilinogen <=> Hydroxymethylbilane. Reaction R00084 (139978016), as in step 3 of reaction sequence 17.
Step 5: Hydroxymethylbilane <=> Uroporphyrinogen III. Reaction R03165 (139962136), as in step 4 of reaction sequence 17.
Step 6: Uroporphyrinogen III <=> Coproporphyrinogen III. Reaction R03197 (139979638), as in step 5 of reaction sequence 17.
Step 7: Coproporphyrinogen III <=> Coproporphyrin III. Coproporphyrinogen III + 3 Oxygen <=> Coproporphyrin III + 3 Hydrogen peroxide (R04178, EC 1.3.3.15). Catalysed by protoporphyrinogen/coproporphyrinogen III oxidase: 139976915.
Step 8: Coproporphyrin III <=> Fe-coproporphyrin III. Fe-coproporphyrin III + 2 H+ <=> Coproporphyrin III + Fe2+ (R11329, EC 4.99.1.9). Catalysed by protoporphyrin/coproporphyrin ferrochelatase: 139966654.
Step 9: Fe-coproporphyrin III <=> Heme. Reaction R11522.

[Reaction sequence 86 (genes listed for only part of it)]
Step 1: L-Aspartate <=> Iminoaspartate. L-Aspartate + NAD+ <=> Iminoaspartate + NADH + H+ (R07410, EC 1.4.1.21). Catalysed by aspartate dehydrogenase: 139980982. Alternatively: L-Aspartate + NADP+ <=> Iminoaspartate + NADPH + H+ (R07407, EC 1.4.1.21). Catalysed by aspartate dehydrogenase: 139980982.
Step 2: Iminoaspartate <=> Quinolinate. Reaction R04292.
Step 3: Quinolinate <=> Nicotinate D-ribonucleotide. Reaction R03348 (139980576), as in step 7 of reaction sequence 80.
Step 4: Nicotinate D-ribonucleotide <=> Deamino-NAD+. Reaction R03005 (139967363), as in step 8 of reaction sequence 80.
Step 5: Deamino-NAD+ <=> NAD+. Reaction R00257 (139965285), as in step 9 of reaction sequence 80.

[Reaction sequence 87 (genes listed for only part of it)]
Step 1: UDP-N-acetyl-alpha-D-glucosamine <=> N-Acetyl-D-mannosamine. UDP-N-acetyl-alpha-D-glucosamine + H2O <=> N-Acetyl-D-mannosamine + UDP (R00414, EC 3.2.1.183). Catalysed by bifunctional UDP-N-acetylglucosamine 2-epimerase / N-acetylmannosamine kinase: 139967692.
Step 2: N-Acetyl-D-mannosamine <=> N-Acetyl-D-mannosamine 6-phosphate. ATP + N-Acetyl-D-mannosamine <=> ADP + N-Acetyl-D-mannosamine 6-phosphate (R02705, EC 2.7.1.60). Catalysed by bifunctional UDP-N-acetylglucosamine 2-epimerase / N-acetylmannosamine kinase: 139967692.
Step 3: N-Acetyl-D-mannosamine 6-phosphate <=> N-Acetylneuraminate 9-phosphate. N-Acetylneuraminate 9-phosphate + Orthophosphate <=> N-Acetyl-D-mannosamine 6-phosphate + Phosphoenolpyruvate + H2O (R04435, EC 2.5.1.56, 2.5.1.57). Catalysed by sialic acid synthase: 139967908.
Step 4: N-Acetylneuraminate 9-phosphate <=> N-Acetylneuraminate. Reaction R01805.
Step 5: N-Acetylneuraminate <=> CMP-N-acetylneuraminate. CTP + N-Acetylneuraminate <=> Diphosphate + CMP-N-acetylneuraminate (R01117, EC 2.7.7.43). Catalysed by N-acylneuraminate/3-deoxy-D-glycero-D-galacto-nononate cytidylyltransferase: 139959702.
Step 6: CMP-N-acetylneuraminate <=> CMP-N-glycoloylneuraminate. CMP-N-acetylneuraminate + 2 Ferrocytochrome b5 + Oxygen + 2 H+ <=> CMP-N-glycoloylneuraminate + 2 Ferricytochrome b5 + H2O (R01115, EC 1.14.18.2). Catalysed by CMP-N-acetylneuraminate monooxygenase: 139958976.

[Reaction sequence 88 (genes listed for only part of it)]
Step 1: Propanoyl-CoA <=> Propenoyl-CoA. Electron-transferring flavoprotein + Propanoyl-CoA <=> Reduced electron-transferring flavoprotein + Propenoyl-CoA (R04432, EC 1.3.8.1). Catalysed by butyryl-CoA dehydrogenase: 139980673, 139981644. Alternatively: Propanoyl-CoA + Oxygen <=> Propenoyl-CoA + Hydrogen peroxide (R12356, EC 1.3.3.6). Catalysed by acyl-CoA oxidase: 139954873, 139954887, 139977419, 139980617, 139984050.
Step 2: Propenoyl-CoA <=> 3-Hydroxypropionyl-CoA. 3-Hydroxypropionyl-CoA <=> Propenoyl-CoA + H2O (R03045, EC 4.2.1.17). Catalysed by enoyl-CoA hydratase: 139960436; enoyl-CoA hydratase / 3-hydroxyacyl-CoA dehydrogenase / 3,2-trans-enoyl-CoA isomerase: 139958954, 139976431; enoyl-CoA hydratase / long-chain 3-hydroxyacyl-CoA dehydrogenase: 139973063.
Step 3: 3-Hydroxypropionyl-CoA <=> 3-Hydroxypropanoate. 3-Hydroxypropanoate + CoA <=> 3-Hydroxypropionyl-CoA + H2O (R03158, EC 3.1.2.4). Catalysed by 3-hydroxyisobutyryl-CoA hydrolase: 139966362.
Step 4: 3-Hydroxypropanoate <=> 3-Oxopropanoate. Reaction R01608.
Step 5: 3-Oxopropanoate <=> Acetyl-CoA. Reaction R00705 or R00706.

[Reaction sequence 89]
Step 1: Octanoyl-[acp] <=> [Lipoyl-carrier protein E2]-N6-octanoyl-L-lysine. Octanoyl-[acp] + Lipoyl-carrier protein E2 <=> [Lipoyl-carrier protein E2]-N6-octanoyl-L-lysine + Acyl-carrier protein (R12427, EC 2.3.1.181). Catalysed by lipoyltransferase 1: 139969440.
Step 2: [Lipoyl-carrier protein E2]-N6-octanoyl-L-lysine <=> Enzyme N6-(dihydrolipoyl)lysine. [Lipoyl-carrier protein E2]-N6-octanoyl-L-lysine + [Fe-S] cluster scaffold protein carrying a [4Fe-4S]2+ cluster + 2 S-Adenosyl-L-methionine + 2 Reduced [2Fe-2S] ferredoxin + 8 H+ <=> Enzyme N6-(dihydrolipoyl)lysine + [Fe-S] cluster scaffold protein + 2 Hydrogen sulfide + 4 Fe2+ + 2 L-Methionine + 2 5'-Deoxyadenosine + 2 Oxidized [2Fe-2S] ferredoxin (R12423, EC 2.8.1.8). Catalysed by lipoyl synthase: 139980342.
Step 3: From the substrate of step 1: Octanoyl-[acp] <=> [Glycine cleavage system H]-N6-octanoyl-L-lysine. Reaction R12428 (139974634), as in step 1 of reaction sequence 64.
Step 4: [Glycine cleavage system H]-N6-octanoyl-L-lysine <=> Dihydrolipoylprotein. Reaction R12424 (139980342), as in step 2 of reaction sequence 64.

[Reaction sequence 90 (genes listed for only part of it)]
Step 1: Betaine <=> N,N-Dimethylglycine. Reaction R13016.
Step 2: N,N-Dimethylglycine <=> Sarcosine. Reaction R01565 (139979185), as in step 2 of reaction sequence 65.
Step 3: Sarcosine <=> Glycine. Sarcosine + H2O + Oxygen <=> Glycine + Formaldehyde + Hydrogen peroxide (R00610, EC 1.5.3.1). Catalysed by sarcosine oxidase / L-pipecolate oxidase: 139980479, 139980939, 139980940, 139981210, 139981211.
Step 4: Glycine <=> L-Serine. Reaction R00945 (139960024, 139966592), as in step 1 of reaction sequence 26.
Step 5: L-Serine <=> Pyruvate. L-Serine <=> Pyruvate + Ammonia (R00220, EC 4.3.1.17, 4.3.1.19). Catalysed by threonine dehydratase: 139976123; L-serine/L-threonine ammonia-lyase: 139981203.

[Reaction sequence 91 (genes listed for only part of it)]
Step 1: GMP <=> Guanosine. GMP + H2O <=> Guanosine + Orthophosphate (R01227, EC 3.1.3.5). Catalysed by 5'-nucleotidase: 139967422; 5'-nucleotidase: 139962869, 139965515, 139969427, 139969639, 139969654, 139969836, 139969838, 139969888, 139969899, 139969931, 139970170.
Step 2: Guanosine <=> Guanine. Guanosine + Orthophosphate <=> Guanine + alpha-D-Ribose 1-phosphate (R02147, EC 2.4.2.1). Catalysed by purine-nucleoside phosphorylase: 139960850, 139960892.
Step 3: Guanine <=> Xanthine. Reaction R01676.
Step 4: Xanthine <=> Urate. Reaction R02103 (139970485, 139970577, 139970665, 139971688, 139971689, 139979429), as in step 7 of reaction sequence 13. Alternatively: Reaction R02107 (139970485, 139970577, 139970665, 139971688, 139971689, 139979429), as in step 7 of reaction sequence 13.

[Reaction sequence 92 (genes listed for only part of it)]
Step 1: Pregnenolone <=> 17alpha-Hydroxypregnenolone. Reaction R03783 (139958664, 139973573, 139974391), as in step 1 of reaction sequence 33.
Step 2: 17alpha-Hydroxypregnenolone <=> 17alpha-Hydroxyprogesterone. 17alpha-Hydroxypregnenolone + NAD+ <=> 17alpha-Hydroxyprogesterone + NADH + H+ (R03327, EC 1.1.1.145, 5.3.3.1). Catalysed by 3beta-hydroxy-Delta5-steroid dehydrogenase / steroid Delta-isomerase: 139968024, 139968025, 139968026, 139968030.
Step 3: 17alpha-Hydroxyprogesterone <=> 5alpha-Pregnan-17alpha-ol-3,20-dione. 5alpha-Pregnan-17alpha-ol-3,20-dione + NADP+ <=> 17alpha-Hydroxyprogesterone + NADPH + H+ (R13215, EC 1.3.1.22). Catalysed by 3-oxo-5-alpha-steroid 4-dehydrogenase 1: 139971301.
Step 4: 5alpha-Pregnan-17alpha-ol-3,20-dione <=> 5alpha-Pregnane-3alpha,17alpha-diol-20-one. Reaction R13216 or R13217.
Step 5: 5alpha-Pregnane-3alpha,17alpha-diol-20-one <=> Androsterone. 5alpha-Pregnane-3alpha,17alpha-diol-20-one + [Reduced NADPH---hemoprotein reductase] + Oxygen <=> Androsterone + Acetate + [Oxidized NADPH---hemoprotein reductase] + H2O (R13218, EC 1.14.14.32). Catalysed by steroid 17alpha-monooxygenase / 17alpha-hydroxyprogesterone deacetylase: 139958664, 139973573, 139974391.
Step 6: Androsterone <=> Androstan-3alpha,17beta-diol. Reaction R13039 or R13219.
Step 7: Androstan-3alpha,17beta-diol <=> Dihydrotestosterone. Reaction R04330 or R08963.

[Reaction sequence 93 (genes listed for only part of it)]
Step 1: L-Tyrosine <=> 3,4-Dihydroxy-L-phenylalanine. Tetrahydrobiopterin + L-Tyrosine + Oxygen <=> 3,4-Dihydroxy-L-phenylalanine + Dihydrobiopterin + H2O (R01815, EC 1.14.16.2). Catalysed by tyrosine 3-monooxygenase: 139961862.
Step 2: 3,4-Dihydroxy-L-phenylalanine <=> Dopamine. 3,4-Dihydroxy-L-phenylalanine <=> Dopamine + CO2 (R02080, EC 4.1.1.28). Catalysed by aromatic-L-amino-acid/L-tryptophan decarboxylase: 139980848.
Step 3: Dopamine <=> L-Noradrenaline. Dopamine + 2 Ascorbate + Oxygen <=> L-Noradrenaline + 2 Monodehydroascorbate + H2O (R02535, EC 1.14.17.1). Catalysed by dopamine beta-monooxygenase: 139975931.
Step 4: L-Noradrenaline <=> L-Adrenaline. Reaction R02533.

[Reaction sequence 94 (genes listed for only part of it)]
Step 1: Progesterone <=> 17alpha-Hydroxyprogesterone. Progesterone + [Reduced NADPH---hemoprotein reductase] + Oxygen <=> 17alpha-Hydroxyprogesterone + [Oxidized NADPH---hemoprotein reductase] + H2O (R02211, EC 1.14.14.19). Catalysed by steroid 17alpha-monooxygenase / 17alpha-hydroxyprogesterone deacetylase: 139958664, 139973573, 139974391.
Step 2: 17alpha-Hydroxyprogesterone <=> 11-Deoxycortisol. Reaction R03326.
Step 3: 11-Deoxycortisol <=> Cortisol. Reaction R02843.
Step 4: Cortisol <=> Cortisone. Cortisol + NADP+ <=> Cortisone + NADPH + H+ (R02836, EC 1.1.1.146). Catalysed by corticosteroid 11-beta-dehydrogenase isozyme 1: 139966751.

[Reaction sequence 95 (genes listed for only part of it)]
Step 1: 1D-myo-Inositol 1,3,4-trisphosphate <=> 1D-myo-Inositol 1,3,4,6-tetrakisphosphate. ATP + 1D-myo-Inositol 1,3,4-trisphosphate <=> ADP + 1D-myo-Inositol 1,3,4,6-tetrakisphosphate (R03429, EC 2.7.1.159). Catalysed by inositol-1,3,4-trisphosphate 5/6-kinase / inositol-tetrakisphosphate 1-kinase: 139972004.
Step 2: 1D-myo-Inositol 1,3,4,6-tetrakisphosphate <=> 1D-myo-Inositol 1,3,4,5,6-pentakisphosphate. Reaction R03478.
Step 3: 1D-myo-Inositol 1,3,4,5,6-pentakisphosphate <=> Phytic acid. Phytic acid + ADP <=> 1D-myo-Inositol 1,3,4,5,6-pentakisphosphate + ATP (R05202, EC 2.7.1.158). Catalysed by inositol-pentakisphosphate 2-kinase: 139961436.

[Reaction sequence 96 (genes listed for only part of it)]
Step 1: L-Tryptophan <=> 5-Hydroxy-L-tryptophan. Tetrahydrobiopterin + L-Tryptophan + Oxygen <=> 5-Hydroxy-L-tryptophan + Dihydrobiopterin + H2O (R01814, EC 1.14.16.4). Catalysed by tryptophan 5-monooxygenase: 139970234.
Step 2: 5-Hydroxy-L-tryptophan <=> Serotonin. 5-Hydroxy-L-tryptophan <=> Serotonin + CO2 (R02701, EC 4.1.1.28). Catalysed by aromatic-L-amino-acid/L-tryptophan decarboxylase: 139980848.
Step 3: Serotonin <=> N-Acetylserotonin. Reaction R02911.
Step 4: N-Acetylserotonin <=> Melatonin. Reaction R03130.

[Reaction sequence 97]
Step 1: L-Glutamate <=> gamma-L-Glutamyl-L-cysteine. ATP + L-Glutamate + L-Cysteine <=> ADP + Orthophosphate + gamma-L-Glutamyl-L-cysteine (R00894, EC 6.3.2.2). Catalysed by glutamate---cysteine ligase catalytic subunit: 139976826, 139977989, 139984185.
Step 2: gamma-L-Glutamyl-L-cysteine <=> Glutathione. ATP + gamma-L-Glutamyl-L-cysteine + Glycine <=> ADP + Orthophosphate + Glutathione (R00497, EC 6.3.2.3). Catalysed by glutathione synthase: 139965364.

[Reaction sequence 98 (genes listed for only part of it)]
Step 1: Lactosylceramide <=> GM3. Reaction R05937.
Step 2: GM3 <=> GD3. CMP-N-acetylneuraminate + GM3 <=> CMP + GD3 (R05940, EC 2.4.3.8). Catalysed by alpha-N-acetylneuraminate alpha-2,8-sialyltransferase (sialyltransferase 8A): 139969064, 139969066, 139969067.
Step 3: GD3 <=> GT3. CMP-N-acetylneuraminate + GD3 <=> CMP + GT3 (R05947, EC 2.4.3.8). Catalysed by alpha-N-acetylneuraminate alpha-2,8-sialyltransferase (sialyltransferase 8A): 139969064, 139969066, 139969067.

[Reaction sequence 99 (genes listed for only part of it)]
Step 1: Phosphatidate <=> CDP-diacylglycerol. CTP + Phosphatidate <=> Diphosphate + CDP-diacylglycerol (R01799, EC 2.7.7.41). Catalysed by phosphatidate cytidylyltransferase: 139968940.
Step 2: CDP-diacylglycerol <=> Phosphatidylserine. Reaction R01800.
Step 3: Phosphatidylserine <=> Phosphatidylethanolamine. Phosphatidylserine <=> Phosphatidylethanolamine + CO2 (R02055, EC 4.1.1.65). Catalysed by phosphatidylserine decarboxylase: 139980702.

[Reaction sequence 100 (genes listed for only part of it)]
Step 1: myo-Inositol <=> D-Glucuronate. myo-Inositol + Oxygen <=> D-Glucuronate + H2O (R01184, EC 1.13.99.1). Catalysed by inositol oxygenase: 139981188.
Step 2: D-Glucuronate <=> D-Glucuronate 1-phosphate. ATP + D-Glucuronate <=> ADP + D-Glucuronate 1-phosphate (R01476, EC 2.7.1.43). Catalysed by glucuronokinase: 139977402.
Step 3: D-Glucuronate 1-phosphate <=> UDP-glucuronate. Reaction R01381.

[Further reactions]
  (25R)-3alpha,7alpha,12alpha-Trihydroxy-5beta-cholestan-26-oyl-CoA <=> (25S)-3alpha,7alpha,12alpha-Trihydroxy-5beta-cholestan-26-oyl-CoA (R08734, EC 5.1.99.4). Catalysed by alpha-methylacyl-CoA racemase: 139979174.
  Choloyl-CoA <=> Cholic acid. Choloyl-CoA + H2O <=> Cholic acid + CoA (R07296, EC 3.1.2.27). Catalysed by acyl-CoA thioesterase 8: 139962505.
  (25R)-3alpha,7alpha-Dihydroxy-5beta-cholestanoyl-CoA <=> (25S)-3alpha,7alpha-Dihydroxy-5beta-cholestanoyl-CoA (R08739, EC 5.1.99.4). Catalysed by alpha-methylacyl-CoA racemase: 139979174.
  Chenodeoxycholoyl-CoA <=> Chenodeoxycholate. Chenodeoxycholate + CoA <=> Chenodeoxycholoyl-CoA + H2O (R03974, EC 3.1.2.27). Catalysed by acyl-CoA thioesterase 8: 139962505.
  4alpha-Methylfecosterol <=> 24-Methylenelophenol (R07484, EC 5.3.3.5). Catalysed by cholestenol Delta-isomerase: 139961609.
  Delta7-Avenasterol <=> 5-Dehydroavenasterol. Delta7-Avenasterol + 2 Ferrocytochrome b5 + Oxygen + 2 H+ <=> 5-Dehydroavenasterol + 2 Ferricytochrome b5 + 2 H2O (R07486, EC 1.14.19.20). Catalysed by Delta7-sterol 5-desaturase: 139965306, 139965314.
  Isofucosterol <=> beta-Sitosterol. Isofucosterol + NADPH + H+ <=> beta-Sitosterol + NADP+ (R07488, EC 1.3.1.-). Catalysed by Delta24-sterol reductase: 139981856, 139981892.
  Episterol <=> 5-Dehydroepisterol. Episterol + 2 Ferrocytochrome b5 + Oxygen + 2 H+ <=> 5-Dehydroepisterol + 2 Ferricytochrome b5 + 2 H2O (R07491, EC 1.14.19.20). Catalysed by Delta7-sterol 5-desaturase: 139965306, 139965314.
  24-Methylenecholesterol <=> Campesterol. 24-Methylenecholesterol + NADPH + H+ <=> Campesterol + NADP+ (R07493, EC 1.3.1.-). Catalysed by Delta24-sterol reductase: 139981856, 139981892.
  (3S)-Citramalyl-CoA <=> Acetyl-CoA + Pyruvate (R00237, EC 4.1.3.25). Catalysed by (S)-citramalyl-CoA lyase: 139962888.
  OPC8-CoA <=> trans-2-Enoyl-OPC8-CoA. OPC8-CoA + FAD <=> trans-2-Enoyl-OPC8-CoA + FADH2 (R07888, EC 1.3.3.6). Catalysed by acyl-CoA oxidase: 139954873, 139954887, 139977419, 139980617, 139984050.
  3-Oxo-OPC8-CoA <=> OPC6-CoA. OPC6-CoA + Acetyl-CoA <=> CoA + 3-Oxo-OPC8-CoA (R07891, EC 2.3.1.16). Catalysed by acetyl-CoA acyltransferase 1: 139958478.
  OPC6-CoA <=> trans-2-Enoyl-OPC6-CoA. OPC6-CoA + FAD <=> trans-2-Enoyl-OPC6-CoA + FADH2 (R07892, EC 1.3.3.6). Catalysed by acyl-CoA oxidase: 139954873, 139954887, 139977419, 139980617, 139984050.
  3-Oxo-OPC6-CoA <=> OPC4-CoA. OPC4-CoA + Acetyl-CoA <=> CoA + 3-Oxo-OPC6-CoA (R07895, EC 2.3.1.16). Catalysed by acetyl-CoA acyltransferase 1: 139958478.
  OPC4-CoA <=> trans-2-Enoyl-OPC4-CoA. OPC4-CoA + FAD <=> trans-2-Enoyl-OPC4-CoA + FADH2 (R07896, EC 1.3.3.6). Catalysed by acyl-CoA oxidase: 139954873, 139954887, 139977419, 139980617, 139984050.
  3-Oxo-OPC4-CoA <=> (+)-7-Isojasmonic acid CoA. (+)-7-Isojasmonic acid CoA + Acetyl-CoA <=> CoA + 3-Oxo-OPC4-CoA (R07899, EC 2.3.1.16). Catalysed by acetyl-CoA acyltransferase 1: 139958478.
  Pyruvate <=> Oxaloacetate. ATP + Pyruvate + HCO3- <=> ADP + Orthophosphate + Oxaloacetate (R00344, EC 6.4.1.1). Catalysed by pyruvate carboxylase: 139971462.
  Citrate <=> Acetyl-CoA. ATP + Citrate + CoA <=> ADP + Orthophosphate + Acetyl-CoA + Oxaloacetate (R00352, EC 2.3.3.8). Catalysed by ATP citrate (pro-S)-lyase: 139958381, 139964275, 139964276.
  (2S)-Ethylmalonyl-CoA <=> (2R)-Ethylmalonyl-CoA (R09979, EC 5.1.99.1). Catalysed by methylmalonyl-CoA/ethylmalonyl-CoA epimerase: 139978607.
  2-Oxoglutarate <=> L-Glutamate. L-Glutamate + NADP+ + H2O <=> 2-Oxoglutarate + Ammonia + NADPH + H+ (R00248, EC 1.4.1.3). Catalysed by glutamate dehydrogenase (NAD(P)+): 139968797.

Name of this pathway: Metabolic pathways - Apostichopus japonicus (Japanese sea cucumber)
KEGG pathway ajj01100
